Pathway: One carbon pool by folate - Escherichia coli ATCC 8739
KEGG pathway ecl00670
Organism: Escherichia coli ATCC 8739 (Prokaryotes > Bacteria > Enterobacteria > Escherichia)
Genes are placed on KEGG's reference pathway by orthology. The organism may not use every step.
Class: Metabolism > Metabolism of cofactors and vitamins

[Betaine biosynthesis, choline => betaine (module M00555, complete in this genome)]
(1) Choline => Betaine aldehyde. Choline + Acceptor <=> Betaine aldehyde + Reduced acceptor (R01025, EC 1.1.99.1). Catalysed by choline dehydrogenase: EcolC_3312.
(2) Betaine aldehyde => Betaine. Betaine aldehyde + NAD+ + H2O <=> Betaine + NADH + 2 H+ (R02565, EC 1.2.1.8). Catalysed by betaine-aldehyde dehydrogenase: EcolC_3311. Alternatively: Betaine aldehyde + NADP+ + H2O <=> Betaine + NADPH + 2 H+ (R02566, EC 1.2.1.8). Catalysed by betaine-aldehyde dehydrogenase: EcolC_3311.

[C1-unit interconversion, prokaryotes (module M00140, partly present)]
(1) Tetrahydrofolate <=> 5,10-Methylenetetrahydrofolate. 5,10-Methylenetetrahydrofolate + Glycine + H2O <=> Tetrahydrofolate + L-Serine (R00945, EC 2.1.2.1). Catalysed by glycine hydroxymethyltransferase: EcolC_1126.
(2) 5,10-Methylenetetrahydrofolate <=> 5,10-Methenyltetrahydrofolate. 5,10-Methylenetetrahydrofolate + NADP+ <=> 5,10-Methenyltetrahydrofolate + NADPH (R01220, EC 1.5.1.5). Catalysed by methylenetetrahydrofolate dehydrogenase (NADP+) / methenyltetrahydrofolate cyclohydrolase: EcolC_3093.
(3) 5,10-Methenyltetrahydrofolate <=> 10-Formyltetrahydrofolate. 5,10-Methenyltetrahydrofolate + H2O <=> 10-Formyltetrahydrofolate + H+ (R01655, EC 3.5.4.9). Catalysed by methylenetetrahydrofolate dehydrogenase (NADP+) / methenyltetrahydrofolate cyclohydrolase: EcolC_3093.
(4) 10-Formyltetrahydrofolate <=> Tetrahydrofolate. Reaction R00943. No gene is listed for this step.

[Further reactions]
L-Methionine => S-Adenosyl-L-methionine. Orthophosphate + Diphosphate + S-Adenosyl-L-methionine <=> ATP + L-Methionine + H2O (R00177, EC 2.5.1.6). Catalysed by S-adenosylmethionine synthetase: EcolC_0772.
5-Methyltetrahydrofolate <=> Tetrahydrofolate. 5-Methyltetrahydrofolate + L-Homocysteine <=> Tetrahydrofolate + L-Methionine (R00946, EC 2.1.1.13). Catalysed by 5-methyltetrahydrofolate--homocysteine methyltransferase: EcolC_4011.
Tetrahydrofolate <=> 5,10-Methylenetetrahydrofolate. [Protein]-S8-aminomethyldihydrolipoyllysine + Tetrahydrofolate <=> Dihydrolipoylprotein + 5,10-Methylenetetrahydrofolate + Ammonia (R04125, EC 2.1.2.10). Catalysed by glycine cleavage system T protein (aminomethyltransferase): EcolC_0804.
5,10-Methylenetetrahydrofolate <=> Dihydrofolate. dUMP + 5,10-Methylenetetrahydrofolate <=> Dihydrofolate + dTMP (R02101, EC 2.1.1.45). Catalysed by thymidylate synthase: EcolC_0888.
Dihydrofolate <=> Tetrahydrofolate. Tetrahydrofolate + NAD+ <=> Dihydrofolate + NADH + H+ (R00936, EC 1.5.1.3). Catalysed by dihydrofolate reductase: EcolC_3607; dihydromonapterin reductase / dihydrofolate reductase: EcolC_2024.
Dihydrofolate <=> Tetrahydrofolate. Tetrahydrofolate + NADP+ <=> Dihydrofolate + NADPH + H+ (R00939, EC 1.5.1.3). Catalysed by dihydrofolate reductase: EcolC_3607; dihydromonapterin reductase / dihydrofolate reductase: EcolC_2024.
5,10-Methylenetetrahydrofolate => 5-Methyltetrahydrofolate. 5-Methyltetrahydrofolate + NAD+ <=> 5,10-Methylenetetrahydrofolate + NADH + H+ (R07168, EC 1.5.1.54). Catalysed by methylenetetrahydrofolate reductase (NADH): EcolC_4074.
5,10-Methenyltetrahydrofolate => Folinic acid. Folinic acid <=> 5,10-Methenyltetrahydrofolate + H2O (R02300, EC 2.1.2.10). Catalysed by glycine cleavage system T protein (aminomethyltransferase): EcolC_0804.
Folinic acid => 5,10-Methenyltetrahydrofolate. ATP + Folinic acid + H+ <=> ADP + Orthophosphate + 5,10-Methenyltetrahydrofolate (R02301, EC 6.3.3.2). Catalysed by 5-formyltetrahydrofolate cyclo-ligase: EcolC_0798.
5,10-Methenyltetrahydrofolate => Tetrahydrofolate. 5'-Phosphoribosylglycinamide + 5,10-Methenyltetrahydrofolate + H2O <=> 5'-Phosphoribosyl-N-formylglycinamide + Tetrahydrofolate (R04326, EC 2.1.2.2). Catalysed by phosphoribosylglycinamide formyltransferase 1: EcolC_1176.
10-Formyltetrahydrofolate => Tetrahydrofolate. 10-Formyltetrahydrofolate + H2O <=> Formate + Tetrahydrofolate (R00944, EC 3.5.1.10). Catalysed by formyltetrahydrofolate deformylase: EcolC_2395.
10-Formyltetrahydrofolate <=> Tetrahydrofolate. 10-Formyltetrahydrofolate + 5'-Phosphoribosylglycinamide <=> Tetrahydrofolate + 5'-Phosphoribosyl-N-formylglycinamide (R04325, EC 2.1.2.2). Catalysed by phosphoribosylglycinamide formyltransferase 1: EcolC_1176.
10-Formyltetrahydrofolate <=> Tetrahydrofolate. 10-Formyltetrahydrofolate + 1-(5'-Phosphoribosyl)-5-amino-4-imidazolecarboxamide <=> Tetrahydrofolate + 1-(5'-Phosphoribosyl)-5-formamido-4-imidazolecarboxamide (R04560, EC 2.1.2.3). Catalysed by phosphoribosylaminoimidazolecarboxamide formyltransferase / IMP cyclohydrolase: EcolC_4019.
Folate => Tetrahydrofolate. Tetrahydrofolate + 2 NAD+ <=> Folate + 2 NADH + 2 H+ (R00937, EC 1.5.1.3). Catalysed by dihydrofolate reductase: EcolC_3607.
Folate => Tetrahydrofolate. Tetrahydrofolate + 2 NADP+ <=> Folate + 2 NADPH + 2 H+ (R00940, EC 1.5.1.3). Catalysed by dihydrofolate reductase: EcolC_3607.
Folate <=> Dihydrofolate. Dihydrofolate + NAD+ <=> Folate + NADH + H+ (R02235, EC 1.5.1.3). Catalysed by dihydrofolate reductase: EcolC_3607.
Folate <=> Dihydrofolate. Dihydrofolate + NADP+ <=> Folate + NADPH + H+ (R02236, EC 1.5.1.3). Catalysed by dihydrofolate reductase: EcolC_3607.

[Other genes on the map]
EcolC_0806: glycine dehydrogenase [K00281; EC 1.4.4.2]
EcolC_3543: dihydrolipoamide dehydrogenase [K00382; EC 1.8.1.4]
EcolC_0805: glycine cleavage system H protein [K02437]

[Modules complete in this genome]
Tetrahydrofolate biosynthesis, GTP => THF (M00126)
Betaine biosynthesis, choline => betaine (M00555)
Glycine cleavage system (M00621)
